Starch and sucrose metabolism in Fusobacterium mortiferum ATCC 9817
Subsystem of 469616.30 (emmamglass/PATHGENN), a genome-scale metabolic model of Fusobacterium mortiferum ATCC 9817. It holds 14 reactions and 32 genes.
The model file names no subsystems; reactions are grouped by the subsystem or pathway that their identifiers have in BiGG, VMH, KEGG or MetaCyc, so a group may be only a fragment of its pathway.
Gene identifiers with a prefix, such as fmo:C4N19_05700, appear to be sequence matches in KEGG and can belong to other species.

- Glucose-1-phosphate + Amylose <=> Starch + Phosphate in the cytosol. 1,4-alpha-D-Glucan:orthophosphate alpha-D-glucosyltransferase (EC 2.4.1.1), encoded by fmo:C4N19_05700 or fmo:C4N19_05695 or let:O77CONTIG1_04657 or pfu:PF1108.
- ATP + Glucose-1-phosphate => ADPglucose + PPi in the cytosol. Adenosine Diphosphate Glucose Pyrophosphorylase (EC 2.7.7.27), encoded by fmo:C4N19_05715 or fmo:C4N19_05710.
- H2O + Sucrose <=> FRUCTOSE + ALPHA-D-GLUCOSE in the cytosol. R06088 (EC 3.2.1.20, 3.2.1.26, 3.2.1.48), encoded by fmo:C4N19_09605 or fmo:C4N19_08040.
- maltose-6-phosphate + H2O <=> ALPHA-D-GLUCOSE + 6-O-phosphonato-alpha-D-glucopyranose in the cytosol. Maltose-6'-phosphate 6-phosphoglucohydrolase (EC 3.2.1.122), encoded by fmo:C4N19_02535 or fmo:C4N19_02505 or fmo:C4N19_05745 or fmo:C4N19_03910 or fmo:C4N19_12965 or elp:P12B_c3817.
- Trehalose 6-phosphate + H2O <=> ALPHA-D-GLUCOSE + 6-O-phosphonato-alpha-D-glucopyranose in the cytosol. Alpha,Alpha-Trehalose-6-Phosphate Phosphoglucohydrolase (EC 3.2.1.122), encoded by fmo:C4N19_02535 or fmo:C4N19_02505 or fmo:C4N19_05745 or fmo:C4N19_03910 or fmo:C4N19_12965 or elp:P12B_c3817.
- ATP + FRUCTOSE <=> ADP + H+ + 6-O-phosphonato-beta-D-fructofuranose in the cytosol. Hexokinase (EC 2.7.1.1, 2.7.1.4), encoded by fmo:C4N19_08035 or fmo:C4N19_03560 or fmo:C4N19_04465.
- UDPglucuronate <=> UDPgalacturonate in the cytosol. UDP glucuronic epimerase (EC 5.1.3.6), encoded by fmo:C4N19_05160 or fmo:C4N19_03060.
- D-Glucoside + H2O <=> ROH + D-Glucose in the cytosol. D-Glucoside glucohydrolase (EC 3.2.1.21), encoded by now:GBF35_11770 or salh:HMF8227_00894.
- CELB + H2O <=> 2 beta-D-Glucose in the cytosol. Cellobiose Glucohydrolase (EC 3.2.1.21), encoded by now:GBF35_11770 or salh:HMF8227_00894.
- Maltose + Protein N-pros-phosphohistidine <=> maltose-6-phosphate + Protein histidine in the cytosol. Protein-N(pai)-phosphohistidine:sugar N(pai)-phosphotransferase (EC 2.7.1.69), encoded by fmo:C4N19_02540 or fmo:C4N19_12980 or fmo:C4N19_08060 or fmo:C4N19_07465 or fmo:C4N19_03915 or psky:A6B44_02430 or fmo:C4N19_05740 or fmo:C4N19_02515 or fmo:C4N19_06190.
- TRHL + Protein N-pros-phosphohistidine <=> Trehalose 6-phosphate + Protein histidine in the cytosol. rxn11965 (EC 2.7.1.69), encoded by fmo:C4N19_08060.
- Sucrose + Protein N-pros-phosphohistidine <=> 6-Phosphosucrose + Protein histidine in the cytosol. R06212 (EC 2.7.1.69), encoded by fmo:C4N19_08045.
- 6-Phosphosucrose + H2O <=> D-glucose-6-phosphate + D-Fructose in the cytosol. Beta-Fructofuranosidase (EC 3.2.1.26), encoded by fmo:C4N19_09605 or fmo:C4N19_08040.
- beta-D-Glucose 1-phosphate <=> beta-D-Glucose 6-phosphate in the cytosol. beta-D-Glucose 1-phosphate 1,6-phosphomutase (EC 5.4.2.6), encoded by cbe:Cbei_1772.